Lysine degradation in Legionella pneumophila subsp. pneumophila
Subsystem of 91891.57 (emmamglass/PATHGENN), a genome-scale metabolic model of Legionella pneumophila subsp. pneumophila. It holds 4 reactions and 6 genes.
The model file names no subsystems; reactions are grouped by the subsystem or pathway that their identifiers have in BiGG, VMH, KEGG or MetaCyc, so a group may be only a fragment of its pathway.
Gene identifiers with a prefix, such as lpp:lpp1541, appear to be sequence matches in KEGG and can belong to other species.

reaction | equation | compartment | EC | gene rule | PMID
rxn01729_c: glutarate-semialdehyde:NAD+ oxidoreductase | 5-Oxopentanoate + H2O + NAD <-> Glutarate + NADH + 2 H+ | cytosol | 1.2.1.20 | lpp:lpp1541 or mev:Metev_2231 | -
rxn11968_c: D-Lysine:2-oxocarboxylate aminotransferase | D-Lysine + 2-Oxo acid <-> 2-Oxo-6-aminocaproate + D-Amino acid | cytosol | 2.6.1.21 | lph:LPV_1642 | -
rxn02266_c: Acetyl-CoA:N6-hydroxy-L-lysine 6-acetyltransferase | N6-Hydroxy-L-lysine + Acetyl-CoA -> N6-Acetyl-N6-hydroxylysine + CoA | cytosol | 2.3.1.102 | meku:HUW50_17495 or hrr:HZS55_05375 | -
rxn00321_c: L-Lysine 2,3-aminomutase | L-Lysine <-> L-beta-Lysine | cytosol | 5.4.3.2 | tgr:Tgr7_1231 | -

Genes: lpp:lpp1541, mev:Metev_2231, lph:LPV_1642, meku:HUW50_17495, hrr:HZS55_05375, tgr:Tgr7_1231